Valine, leucine and isoleucine biosynthesis in Saccharomyces cerevisiae
Subsystem of Saccharomyces_cerevisiae_(baker's_yeast)_SEED_model (yw595/SEED), a genome-scale metabolic model of Saccharomyces cerevisiae. It holds 3 reactions and 3 genes.
The model file names no subsystems; reactions are grouped by the subsystem or pathway that their identifiers have in BiGG, VMH, KEGG or MetaCyc, so a group may be only a fragment of its pathway.

1. (R)-2,3-Dihydroxy-3-methylpentanoate hydro-lyase, EC 4.2.1.9
   2,3-Dihydroxy-3-methylvalerate → H2O + 3MOP  (cytosol)
   Genes: ILV3

2. 3-Carboxy-3-hydroxy-4-methylpentanoate 3-methyl-2-oxobutanoate-lyase, EC 4.1.3.12
   H2O + Acetyl-CoA + 3-Methyl-2-oxobutanoate → CoA + H+ + 2-Isopropylmalate  (cytosol)
   Genes: LEU4

3. 2-Isopropylmalate hydro-lyase, EC 4.2.1.33
   2-Isopropylmalate ⇌ H2O + 2-Isopropylmaleate  (cytosol)
   Genes: LEU1

Genes: ILV3, LEU1, LEU4